Genome-scale metabolic model for hepatocytes, iHepatocytes2322 (SysBioChalmers/EnzymeConstrained_humanModels): Transport, peroxisomal
Organism: Homo sapiens
96 reactions and 21 genes.

- GO3P_C19H39O6P [compartment C_p] => GO3P_C19H39O6P [cytosol]. HMR_0707, no gene assigned.
- leukotriene B4_C20H32O4 [cytosol] <=> leukotriene B4_C20H32O4 [compartment C_p]. HMR 1104, no gene assigned.
- 20-COOH-LTB4_C20H30O6 [cytosol] <=> 20-COOH-LTB4_C20H30O6 [compartment C_p]. HMR 1135, no gene assigned.
- 5-oxo-6-trans-LTB4_C20H30O4 [cytosol] <=> 5-oxo-6-trans-LTB4_C20H30O4 [compartment C_p]. HMR_1144, no gene assigned.
- 3-oxo-10(R)-hydroxy-octadeca-(6E,8E,12Z)-trienoate_C18H28O4 [cytosol] <=> 3-oxo-10(R)-hydroxy-octadeca-(6E,8E,12Z)-trienoate_C18H28O4 [compartment C_p]. HMR_1172, no gene assigned.
- 5-oxo-(6E)-12-epi-LTB4_C20H30O4 [cytosol] <=> 5-oxo-(6E)-12-epi-LTB4_C20H30O4 [compartment C_p]. HMR_1188, no gene assigned.
- 3-oxo-10(S)-hydroxy-octadeca-(6E,8E,12Z)-trienoate_C18H28O4 [cytosol] <=> 3-oxo-10(S)-hydroxy-octadeca-(6E,8E,12Z)-trienoate_C18H28O4 [compartment C_p]. HMR_1214, no gene assigned.
- 20-COOH-10,11-dihydro-LTB4_C20H32O6 [cytosol] <=> 20-COOH-10,11-dihydro-LTB4_C20H32O6 [compartment C_p]. HMR 1242, no gene assigned.
- 10,11-dihydro-LTB4-CoA_C41H68N7O19P3S [cytosol] => 10,11-dihydro-LTB4-CoA_C41H68N7O19P3S [compartment C_p]. HMR_1268, no gene assigned.
- 10,11-dihydro-12-epi-LTB4_C20H34O4 [cytosol] <=> 10,11-dihydro-12-epi-LTB4_C20H34O4 [compartment C_p]. HMR 1283, no gene assigned.
- leukotriene E4_C23H37NO5S [cytosol] => leukotriene E4_C23H37NO5S [compartment C_p]. HMR_1286, no gene assigned.
- (R)-mevalonate_C6H12O4 [cytosol] <=> (R)-mevalonate_C6H12O4 [compartment C_p]. HMR_1443, no gene assigned.
- estrone-2,3-quinone_C18H20O3 [cytosol] <=> estrone-2,3-quinone_C18H20O3 [compartment C_p]. HMR_2067, no gene assigned.
- estrone-3,4-quinone_C18H20O3 [cytosol] <=> estrone-3,4-quinone_C18H20O3 [compartment C_p]. HMR_2082, no gene assigned.
- 17beta-estradiol-3,4-quinone_C18H22O3 [cytosol] <=> 17beta-estradiol-3,4-quinone_C18H22O3 [compartment C_p]. HMR_2093, no gene assigned.
- 17beta-estradiol-2,3-quinone_C18H22O3 [cytosol] <=> 17beta-estradiol-2,3-quinone_C18H22O3 [compartment C_p]. HMR_2104, no gene assigned.
- (6Z,9Z,12Z,15Z,18Z)-tetracosapentaenoyl-CoA_C45H72N7O17P3S [cytosol] <=> (6Z,9Z,12Z,15Z,18Z)-tetracosapentaenoyl-CoA_C45H72N7O17P3S [compartment C_p]. HMR_2407, encoded by ABCD1.
- (6Z,9Z,12Z,15Z,18Z,21Z)-tetracosahexaenoyl-CoA_C45H70N7O17P3S [cytosol] <=> (6Z,9Z,12Z,15Z,18Z,21Z)-tetracosahexaenoyl-CoA_C45H70N7O17P3S [compartment C_p]. HMR_2509, encoded by ABCD1.
- 5-oxo-EPE_C20H28O3 [cytosol] <=> 5-oxo-EPE_C20H28O3 [compartment C_p]. HMR_2547, no gene assigned.
- EPA_C20H30O2 [cytosol] <=> EPA_C20H30O2 [compartment C_p]. HMR_2575, no gene assigned.
- H+_H [cytosol] + L-lactate_C3H6O3 [cytosol] <=> H+_H [compartment C_p] + L-lactate_C3H6O3 [compartment C_p]. HMR_3007, encoded by SLC16A1.
- H+_H [cytosol] + pyruvate_C3H4O3 [cytosol] <=> H+_H [compartment C_p] + pyruvate_C3H4O3 [compartment C_p]. HMR_4930, encoded by (SLC16A8) or (SLC16A6) or (SLC16A7) or (SLC16A3) or (SLC16A1) or (SLC16A4) or (SLC16A5).
- H+_H [cytosol] + Pi_H3PO4 [cytosol] <=> H+_H [compartment C_p] + Pi_H3PO4 [compartment C_p]. HMR_5344, no gene assigned.
- tricosanoyl-CoA_C44H80N7O17P3S [cytosol] <=> tricosanoyl-CoA_C44H80N7O17P3S [compartment C_p]. HMR 3018, encoded by ABCD1.
- tetracosanoyl-CoA_C45H82N7O17P3S [cytosol] <=> tetracosanoyl-CoA_C45H82N7O17P3S [compartment C_p]. HMR_3019, encoded by ABCD1.
- (15Z)-tetracosenoyl-CoA_C45H80N7O17P3S [cytosol] => (15Z)-tetracosenoyl-CoA_C45H80N7O17P3S [compartment C_p]. HMR_3020, encoded by ABCD1.
- 12,15,18,21-tetracosatetraenoyl-CoA_C45H74N7O17P3S [cytosol] <=> 12,15,18,21-tetracosatetraenoyl-CoA_C45H74N7O17P3S [compartment C_p]. HMR 3021, encoded by ABCD1.
- hexacosanoyl-CoA_C47H86N7O17P3S [cytosol] <=> hexacosanoyl-CoA_C47H86N7O17P3S [compartment C_p]. HMR_3022, encoded by ABCD1.
- hexacosenoyl-CoA_C47H84N7O17P3S [cytosol] => hexacosenoyl-CoA_C47H84N7O17P3S [compartment C_p]. HMR 3023, encoded by ABCD1.
- (9Z,12Z,15Z,18Z,21Z)-tetracosapentaenoyl-CoA_C45H72N7O17P3S [cytosol] <=> (9Z,12Z,15Z,18Z,21Z)-tetracosapentaenoyl-CoA_C45H72N7O17P3S [compartment C_p]. HMR_3024, encoded by ABCD1.
- (9Z,12Z,15Z,18Z)-tetracosatetraenoyl-CoA_C45H74N7O17P3S [cytosol] <=> (9Z,12Z,15Z,18Z)-tetracosatetraenoyl-CoA_C45H74N7O17P3S [compartment C_p]. HMR_3025, encoded by ABCD1.
- L-carnitine_C7H15NO3 [cytosol] <=> L-carnitine_C7H15NO3 [compartment C_p]. HMR_3026, encoded by SLC22A5.
- glycine_C2H5NO2 [cytosol] <=> glycine_C2H5NO2 [compartment C_p]. HMR_3848, no gene assigned.
- sarcosine_C3H7NO2 [cytosol] <=> sarcosine_C3H7NO2 [compartment C_p]. HMR_3850, no gene assigned.
- formaldehyde_CH2O [cytosol] <=> formaldehyde_CH2O [compartment C_p]. HMR 3867, no gene assigned.
- H2O2_H2O2 [cytosol] <=> H2O2_H2O2 [compartment C_p]. HMR_3947, no gene assigned.
- isopentenyl-pPP_C5H12O7P2 [cytosol] <=> isopentenyl-pPP_C5H12O7P2 [compartment C_p]. HMR_3948, no gene assigned.
- DHAP_C3H7O6P [cytosol] <=> DHAP_C3H7O6P [compartment C_p]. HMR_4393, no gene assigned.
- serine_C3H7NO3 [cytosol] <=> serine_C3H7NO3 [compartment C_p]. HMR_4468, no gene assigned.
- hydroxypyruvate_C3H4O4 [cytosol] <=> hydroxypyruvate_C3H4O4 [compartment C_p]. HMR_4469, no gene assigned.
- xanthine_C5H4N4O2 [cytosol] <=> xanthine_C5H4N4O2 [compartment C_p]. HMR_4647, no gene assigned.
- alanine_C3H7NO2 [cytosol] <=> alanine_C3H7NO2 [compartment C_p]. HMR 4790, no gene assigned.
- H2O_H2O [cytosol] <=> H2O_H2O [compartment C_p]. HMR_4890, no gene assigned.
- O2_O2 [cytosol] <=> O2_O2 [compartment C_p]. HMR_4900, no gene assigned.
- CoA_C21H36N7O16P3S [cytosol] <=> CoA_C21H36N7O16P3S [compartment C_p]. HMR_4915, no gene assigned.
- CO2_CO2 [cytosol] <=> CO2_CO2 [compartment C_p]. HMR_4924, no gene assigned.
- formyl-CoA_C22H36N7O17P3S [cytosol] <=> formyl-CoA_C22H36N7O17P3S [compartment C_p]. HMR_4945, no gene assigned.
- taurine_C2H7NO3S [cytosol] <=> taurine_C2H7NO3S [compartment C_p]. HMR_4986, no gene assigned.
- Na+_Na [cytosol] + taurine_C2H7NO3S [cytosol] <=> Na+_Na [compartment C_p] + taurine_C2H7NO3S [compartment C_p]. HMR_5452, encoded by SLC6A6.
- Na+_Na [cytosol] <=> Na+_Na [compartment C_p]. HMR_5453, no gene assigned.
- PPi_H4O7P2 [cytosol] <=> PPi_H4O7P2 [compartment C_p]. HMR_5346, no gene assigned.
- propanoyl-CoA_C24H40N7O17P3S [cytosol] <=> propanoyl-CoA_C24H40N7O17P3S [compartment C_p]. HMR_5362, no gene assigned.
- sn-glycerol-3-phosphate_C3H9O6P [cytosol] <=> sn-glycerol-3-phosphate_C3H9O6P [compartment C_p]. HMR_5414, no gene assigned.
- spermine_C10H26N4 [cytosol] <=> spermine_C10H26N4 [compartment C_p]. HMR_6928, no gene assigned.
- spermidine_C7H19N3 [cytosol] <=> spermidine_C7H19N3 [compartment C_p]. HMR_6937, no gene assigned.
- succinate_C4H6O4 [cytosol] <=> succinate_C4H6O4 [compartment C_p]. HMR_6987, no gene assigned.
- acylglycerone-phosphate_C4H6O7PR [cytosol] <=> acylglycerone-phosphate_C4H6O7PR [compartment C_p]. HMR_7590, no gene assigned.
- alkyl-glycerone-3-phosphate_C3H6O6PR [cytosol] <=> alkyl-glycerone-3-phosphate_C3H6O6PR [compartment C_p]. HMR_7596, no gene assigned.
- D-aspartate_C4H7NO4 [cytosol] <=> D-aspartate_C4H7NO4 [compartment C_p]. HMR_7640, no gene assigned.
- D-alanine_C3H7NO2 [cytosol] => D-alanine_C3H7NO2 [compartment C_p]. HMR_7646, encoded by SLC36A1.
- glycolate_C2H4O3 [cytosol] => glycolate_C2H4O3 [compartment C_p]. HMR_7705, no gene assigned.
- glyoxalate_C2H2O3 [cytosol] <=> glyoxalate_C2H2O3 [compartment C_p]. HMR_7707, no gene assigned.
- NAD+_C21H28N7O14P2 [compartment C_p] => NAD+_C21H28N7O14P2 [cytosol]. HMR_7771, no gene assigned.
- NADH_C21H29N7O14P2 [cytosol] => NADH_C21H29N7O14P2 [compartment C_p]. HMR_7775, no gene assigned.
- NADP+_C21H29N7O17P3 [compartment C_p] => NADP+_C21H29N7O17P3 [cytosol]. HMR_7777, no gene assigned.
- NADPH_C21H30N7O17P3 [cytosol] => NADPH_C21H30N7O17P3 [compartment C_p]. HMR_7779, no gene assigned.
- FADH2_C27H35N9O15P2 [cytosol] <=> FADH2_C27H35N9O15P2 [compartment C_p]. HMR_7788, no gene assigned.
- FAD_C27H33N9O15P2 [cytosol] <=> FAD_C27H33N9O15P2 [compartment C_p]. HMR_7790, no gene assigned.
- AKG_C5H6O5 [cytosol] <=> AKG_C5H6O5 [compartment C_p]. HMR_7797, no gene assigned.
- lysine_C6H14N2O2 [cytosol] => lysine_C6H14N2O2 [compartment C_p]. HMR_8016, no gene assigned.
- 1-piperideine-6-carboxylate_C6H9NO2 [cytosol] <=> 1-piperideine-6-carboxylate_C6H9NO2 [compartment C_p]. HMR_8020, no gene assigned.
- acetaldehyde_C2H4O [cytosol] <=> acetaldehyde_C2H4O [compartment C_p]. HMR_8359, no gene assigned.
- O2-_O2 [cytosol] <=> O2-_O2 [compartment C_p]. HMR_8414, no gene assigned.
- 1-alkyldihydroxyacetone-phosphate_C5H10O6PR [cytosol] <=> 1-alkyldihydroxyacetone-phosphate_C5H10O6PR [compartment C_p]. HMR_8422, no gene assigned.
- hypoxanthine_C5H4N4O [cytosol] => hypoxanthine_C5H4N4O [compartment C_p]. HMR_8754, no gene assigned.
- ethanol_C2H6O [cytosol] <=> ethanol_C2H6O [compartment C_p]. HMR_8756, no gene assigned.
- urate_C5H4N4O3 [compartment C_p] => urate_C5H4N4O3 [cytosol]. HMR_8860, no gene assigned.
- NH3_NH3 [cytosol] <=> NH3_NH3 [compartment C_p]. HMR_8926, no gene assigned.
- D-ornithine_C5H12N2O2 [cytosol] <=> D-ornithine_C5H12N2O2 [compartment C_p]. HMR 9179, no gene assigned.
- D-arginine_C6H14N4O2 [cytosol] <=> D-arginine_C6H14N4O2 [compartment C_p]. HMR_9181, no gene assigned.
- palmitate_C16H32O2 [compartment C_p] => palmitate_C16H32O2 [cytosol]. HMR_9678, no gene assigned.
- acetate_C2H4O2 [compartment C_p] <=> acetate_C2H4O2 [cytosol]. HMR_9679, no gene assigned.
- OAA_C4H4O5 [compartment C_p] <=> OAA_C4H4O5 [cytosol]. Oxaloacetate transport, glycosomal, no gene assigned.
- GSH_C10H17N3O6S [cytosol] => GSH_C10H17N3O6S [compartment C_p]. HMR_9014, no gene assigned.
- AKG_C5H6O5 [cytosol] + isocitrate_C6H8O7 [compartment C_p] => AKG_C5H6O5 [compartment C_p] + isocitrate_C6H8O7 [cytosol]. HMR_0713, encoded by HIF1A.
- isocitrate_C6H8O7 [cytosol] <=> isocitrate_C6H8O7 [compartment C_p]. HMR_6986, no gene assigned.
- ATP_C10H16N5O13P3 [cytosol] + H2O_H2O [cytosol] + propanoyl-CoA_C24H40N7O17P3S [cytosol] => ADP_C10H15N5O10P2 [cytosol] + Pi_H3PO4 [cytosol] + propanoyl-CoA_C24H40N7O17P3S [compartment C_p]. HMR_3008, encoded by (IDH3G) or (PDZD4) or (ABCD1) or (SLC6A8) or (PNCK) or (DUSP9) or (SSR4) or (BCAP31) or (ABCD1P2).
- ADP_C10H15N5O10P2 [cytosol] + ATP_C10H16N5O13P3 [compartment C_p] <=> ADP_C10H15N5O10P2 [compartment C_p] + ATP_C10H16N5O13P3 [cytosol]. HMR_4908, no gene assigned.
- ADP_C10H15N5O10P2 [cytosol] <=> ADP_C10H15N5O10P2 [compartment C_p]. HMR_7782, no gene assigned.
- ATP_C10H16N5O13P3 [cytosol] + H2O_H2O [cytosol] + palmitoyl-CoA_C37H66N7O17P3S [cytosol] => ADP_C10H15N5O10P2 [cytosol] + palmitoyl-CoA_C37H66N7O17P3S [compartment C_p] + Pi_H3PO4 [cytosol]. HMR_3011, encoded by (IDH3G) or (PDZD4) or (ABCD1) or (SLC6A8) or (PNCK) or (DUSP9) or (SSR4) or (BCAP31) or (ABCD1P2).
- ATP_C10H16N5O13P3 [cytosol] + H2O_H2O [cytosol] + linoleoyl-CoA_C39H66N7O17P3S [cytosol] => ADP_C10H15N5O10P2 [cytosol] + linoleoyl-CoA_C39H66N7O17P3S [compartment C_p] + Pi_H3PO4 [cytosol]. HMR_3013, encoded by (IDH3G) or (PDZD4) or (ABCD1) or (SLC6A8) or (PNCK) or (DUSP9) or (SSR4) or (BCAP31) or (ABCD1P2).
- arachidonyl-CoA_C41H66N7O17P3S [cytosol] + ATP_C10H16N5O13P3 [cytosol] + H2O_H2O [cytosol] => ADP_C10H15N5O10P2 [cytosol] + arachidonyl-CoA_C41H66N7O17P3S [compartment C_p] + Pi_H3PO4 [cytosol]. HMR_3014, encoded by (IDH3G) or (PDZD4) or (ABCD1) or (SLC6A8) or (PNCK) or (DUSP9) or (SSR4) or (BCAP31) or (ABCD1P2).
- (13Z)-eicosenoyl-CoA_C41H72N7O17P3S [cytosol] + ATP_C10H16N5O13P3 [cytosol] + H2O_H2O [cytosol] => (13Z)-eicosenoyl-CoA_C41H72N7O17P3S [compartment C_p] + ADP_C10H15N5O10P2 [cytosol] + Pi_H3PO4 [cytosol]. HMR_3017, encoded by (IDH3G) or (PDZD4) or (ABCD1) or (SLC6A8) or (PNCK) or (DUSP9) or (SSR4) or (BCAP31) or (ABCD1P2).
- AMP_C10H14N5O7P [compartment C_p] + ATP_C10H16N5O13P3 [cytosol] => AMP_C10H14N5O7P [cytosol] + ATP_C10H16N5O13P3 [compartment C_p]. HMR_3473, encoded by SLC25A17.
- AMP_C10H14N5O7P [cytosol] <=> AMP_C10H14N5O7P [compartment C_p]. HMR_7783, no gene assigned.
- ATP_C10H16N5O13P3 [cytosol] <=> ATP_C10H16N5O13P3 [compartment C_p]. HMR_7785, no gene assigned.